Cardiolipin Biosynthesis CL(18:2(9Z,12Z)/14:0/18:4(6Z,9Z,12Z,15Z)/18:0) (SMP0656519)

Organism: Rattus norvegicus
Category: Metabolite Pathway / Metabolic
Propagated by homology from SMP0216713

Summary
Cardiolipin (CL) is an important component of the inner mitochondrial membrane where it constitutes about 20% of the total lipid composition. It is essential for the optimal function of numerous enzymes that are involved in mitochondrial energy metabolism (Wikipedia). Cardiolipin biosynthesis occurs mainly in the mitochondria, but there also exists an alternative synthesis route for CDP-diacylglycerol that takes place in the endoplasmic reticulum. This second route may supplement this pathway. All membrane-localized enzymes are coloured dark green in the image. First, dihydroxyacetone phosphate (or glycerone phosphate) from glycolysis is used by the cytosolic enzyme glycerol-3-phosphate dehydrogenase [NAD(+)] to synthesize sn-glycerol 3-phosphate. Second, the mitochondrial outer membrane enzyme glycerol-3-phosphate acyltransferase esterifies an acyl-group to the sn-1 position of sn-glycerol 3-phosphate to form 1-acyl-sn-glycerol 3-phosphate (lysophosphatidic acid or LPA). Third, the enzyme 1-acyl-sn-glycerol-3-phosphate acyltransferase converts LPA into phosphatidic acid (PA or 1,2-diacyl-sn-glycerol 3-phosphate) by esterifying an acyl-group to the sn-2 position of the glycerol backbone. PA is then transferred to the inner mitochondrial membrane to continue cardiolipin synthesis. Fourth, magnesium-dependent phosphatidate cytidylyltransferase catalyzes the conversion of PA into CDP-diacylglycerol. Fifth, CDP-diacylglycerol--glycerol-3-phosphate 3-phosphatidyltransferase synthesizes phosphatidylglycerophosphate (PGP). Sixth, phosphatidylglycerophosphatase and protein-tyrosine phosphatase dephosphorylates PGP to form phosphatidylglycerol (PG). Last, cardiolipin synthase catalyzes the synthesis of cardiolipin by transferring a phosphatidyl group from a second CDP-diacylglycerol to PG. It requires a divalent metal cation cofactor.

References
PMID 15057822, PMID 22673903, PMID 15489334, PMID 15632090